33033.16 (emmamglass/ProbioticsAndWomensHealth): Glutathione metabolism
Organism: Parvimonas micra
3 reactions and 4 genes.
The model file names no subsystems; reactions are grouped by the subsystem or pathway that their identifiers have in BiGG, VMH, KEGG or MetaCyc, so a group may be only a fragment of its pathway.
Identifiers like pmic:NW74_05970 are KEGG genes, often of other species, which seem to stand in for this genome's matching genes.

1. Cytosol Aminopeptidase (rxn31689_c), EC 3.4.11.1, 3.4.11.2, 3.4.11.23
   R-S-Cysteinylglycine + H2O <-> R-S-Alanine + Glycine  (cytosol)
   Genes: pmic:NW74_05970 or pmic:NW74_05285 or pmic:NW74_02015

2. L-cysteinylglycine dipeptidase (rxn32991_c), EC 3.4.11.1, 3.4.11.2, 3.4.11.23
   Cys-Gly + H2O <-> L-Cysteine + Glycine  (cytosol)
   Genes: pmic:NW74_05970 or pmic:NW74_05285 or pmic:NW74_02015

3. GLUTATHIONE PEROXIDASE 6 (rxn33349_c), EC 1.11.1.9
   H2O2 + 2 GSH -> 2 H2O + Oxidized glutathione  (cytosol)
   Genes: pmic:NW74_01595